Zeatin biosynthesis in Helicobacter pylori GAM101Biv
Subsystem of AGORA2 Helicobacter pylori GAM101Biv, a genome-scale metabolic model of Helicobacter pylori GAM101Biv, version 2.01. It holds 3 reactions and 3 genes.
Reactions are grouped by the subsystem they have in other AGORA2 strains.

- ATP + Dimethylallyl diphosphate + proton <-> Isopentenyladenosine-5-triphosphate + Diphosphate in the cytoplasm. 2-Isopentenyl-diphosphate:ATP delta2-isopentenyltransferase, encoded by HMPREF1392_RS09810 or WP_001925552.1.
- O-Acetyl-L-serine + trans-Zeatin <-> Acetate + proton + Lupinate in the cytoplasm. O-Acetyl-L-serine acetate-lyase (adding N6-substituted adenine), encoded by WP_001924365.1.
- ADP + Dimethylallyl diphosphate + proton <-> Isopnetenyladenosine-5-diphosphate + Diphosphate in the cytoplasm. 2-Isopentenyl-diphosphate:ADP delta2-isopentenyltransferase, encoded by WP_001925552.1 or HMPREF1392_RS09810.